Organism: Streptococcus pneumoniae P1031
Category: Metabolite Pathway / Metabolic
Propagated by homology from SMP0002051

Description
L-Carnitine can stimulate anaerobic growth of E.coli when exogenous electron acceptors (i.e. nitrate, etc.) are absent. During anaerobic growth, E.coli can reduce L-carnitine to γ-butyrobetaine by CoA-linked intermediates when carbon and nitrogen are present in the system. Therefore, L-carnitine may act as external electron acceptor for anaerobic growth as well as generation of an osmoprotectant for cell.

Pathway: L-Carnitine Degradation I (SMP0470326)